Lactobacillus casei strain AMBR2 (Tjmoutinho/Lactobacillus): Inositol phosphate metabolism
Organism: Lacticaseibacillus casei
6 reactions and 6 genes.
The model file names no subsystems; reactions are grouped by the subsystem or pathway that their identifiers have in BiGG, VMH, KEGG or MetaCyc, so a group may be only a fragment of its pathway.

1. 1D-myo-Inositol 1-phosphate phosphohydrolase (rxn00881_c), EC 3.1.3.25
   H2O + Inositol 1-phosphate -> Phosphate + L-Inositol  (cytosol)
   Genes: 1582__SBML_DOTeSBML_DOT__peg_._604

2. ATP:1D-myo-inositol-1,3,4,6-tetrakisphosphate 5-phosphotransferase (rxn02489_c), EC 2.7.1.140
   ATP + Inositol 1,3,4,6-tetrakisphosphate <-> ADP + Inositol 1,3,4,5,6-pentakisphosphate  (cytosol)
   Genes: 1582__SBML_DOTeSBML_DOT__peg_._1194 or 1582__SBML_DOTeSBML_DOT__peg_._2207

3. 1D-myo-Inositol 4-phosphate phosphohydrolase (rxn00882_c), EC 3.1.3.25
   H2O + Inositol 4-phosphate -> Phosphate + L-Inositol  (cytosol)
   Genes: 1582__SBML_DOTeSBML_DOT__peg_._604

4. 2,4,6/3,5-Pentahydroxycyclohexanone hydro-lyase (rxn02007_c), EC 4.2.1.44
   2-Inosose -> H2O + DKDI  (cytosol)
   Genes: 1582__SBML_DOTeSBML_DOT__peg_._1264

5. 3D-(3,5/4)-Trihydroxycyclohexane-1,2-dione acylhydrolase (decyclizing) (rxn12147_c), EC 3.7.1.-, 3.7.1.22
   H2O + DKDI -> H+ + 5-Deoxy glucuronic acid  (cytosol)
   Genes: 1582__SBML_DOTeSBML_DOT__peg_._1267

6. 5-Deoxy-glucuranate isomerase (rxn12146_c), EC 5.3.1.-
   5-Deoxy glucuronic acid <-> DKH  (cytosol)
   Genes: 1582__SBML_DOTeSBML_DOT__peg_._1269